A KEGG organism pathway
Organism: Isoptericola halotolerans (Prokaryotes > Bacteria > Actinomycetota > Isoptericola)
Derived from the reference map by orthology, which does not show that the pathway is active here.
Only part of this genome's gene assignments is listed here. (part 2 of 2)

## Further reactions
* L-Methionine <=> S-Adenosyl-L-methionine. Orthophosphate + Diphosphate + S-Adenosyl-L-methionine <=> ATP + L-Methionine + H2O (R00177, EC 2.5.1.6). Catalysed by S-adenosylmethionine synthetase: metK (UQW22_14445).
* 2-Dehydro-3-deoxy-D-arabino-heptonate 7-phosphate <=> 3-Dehydroquinate. 2-Dehydro-3-deoxy-D-arabino-heptonate 7-phosphate <=> 3-Dehydroquinate + Orthophosphate (R03083, EC 4.2.3.4). Catalysed by 3-dehydroquinate synthase: aroB (UQW22_14325).
* Shikimate 3-phosphate <=> 5-O-(1-Carboxyvinyl)-3-phosphoshikimate. Phosphoenolpyruvate + Shikimate 3-phosphate <=> Orthophosphate + 5-O-(1-Carboxyvinyl)-3-phosphoshikimate (R03460, EC 2.5.1.19). Catalysed by 3-phosphoshikimate 1-carboxyvinyltransferase: aroA (UQW22_10965).
* 5-O-(1-Carboxyvinyl)-3-phosphoshikimate <=> Chorismate. 5-O-(1-Carboxyvinyl)-3-phosphoshikimate <=> Chorismate + Orthophosphate (R01714, EC 4.2.3.5). Catalysed by chorismate synthase: aroC (UQW22_14315).
* Indoleglycerol phosphate <=> L-Tryptophan. L-Serine + Indoleglycerol phosphate <=> L-Tryptophan + D-Glyceraldehyde 3-phosphate + H2O (R02722, EC 4.2.1.20). Catalysed by tryptophan synthase alpha chain: trpA.
* L-Homoserine <=> O-Phospho-L-homoserine. ATP + L-Homoserine <=> ADP + O-Phospho-L-homoserine (R01771, EC 2.7.1.39). Catalysed by homoserine kinase: thrB (UQW22_11095).
* O-Phospho-L-homoserine <=> L-Threonine. O-Phospho-L-homoserine + H2O <=> L-Threonine + Orthophosphate (R01466, EC 4.2.3.1). Catalysed by threonine synthase: thrC (UQW22_11090).
* Ultra-long-chain mono-unsaturated trans-2-enoyl-[acyl-carrier protein] <=> Ultra-long-chain mono-unsaturated acyl-[acyl-carrier protein]. Ultra-long-chain mono-unsaturated acyl-[acyl-carrier protein] + NAD+ <=> Ultra-long-chain mono-unsaturated trans-2-enoyl-[acyl-carrier protein] + NADH + H+ (R13269, EC 1.3.1.118). Catalysed by meromycolic acid enoyl-[acyl-carrier protein] reductase: fabI (UQW22_15910).
* Ultra-long-chain di-unsaturated trans-2-enoyl-[acyl-carrier protein] <=> Ultra-long-chain di-unsaturated acyl-[acyl-carrier protein]. Ultra-long-chain di-unsaturated acyl-[acyl-carrier protein] + NAD+ <=> Ultra-long-chain di-unsaturated trans-2-enoyl-[acyl-carrier protein] + NADH + H+ (R13273, EC 1.3.1.118). Catalysed by meromycolic acid enoyl-[acyl-carrier protein] reductase: fabI.
* Acetate <=> Acetyl-CoA. ATP + Acetate + CoA <=> AMP + Diphosphate + Acetyl-CoA (R00235, EC 6.2.1.1). Catalysed by acetyl-CoA synthetase: acs (UQW22_02560).
* cis-beta-D-Glucosyl-2-hydroxycinnamate <=> cis-2-Hydroxycinnamate. cis-beta-D-Glucosyl-2-hydroxycinnamate + H2O <=> cis-2-Hydroxycinnamate + D-Glucose (R04998, EC 3.2.1.21). Catalysed by beta-glucosidase: UQW22_10415.
* Acetaldehyde <=> Acetate. Acetaldehyde + NADP+ + H2O <=> Acetate + NADPH + H+ (R00711, EC 1.2.1.-). Catalysed by aldehyde dehydrogenase: UQW22_18520.
* Malonyl-CoA <=> Dodecanoyl-[acyl-carrier protein]. Malonyl-CoA + Acetyl-CoA <=> Dodecanoyl-[acyl-carrier protein] (R11671). Catalysed by 3-oxoacyl-[acyl-carrier protein] reductase: fabG (UQW22_15710).
* Phosphoenolpyruvate + Glycerone <=> Pyruvate + Glycerone phosphate (R01012, EC 2.7.1.121). Catalysed by phosphoenolpyruvate---glycerone phosphotransferase subunit DhaK: dhaK (UQW22_16970).
* Pyruvate <=> Phosphoenolpyruvate. ATP + Pyruvate <=> ADP + Phosphoenolpyruvate (R00200, EC 2.7.1.40). Catalysed by pyruvate kinase: pyk (UQW22_15290).
* Pyruvate <=> Acetyl-CoA. Pyruvate + CoA + NAD+ <=> Acetyl-CoA + CO2 + NADH + H+ (R00209, EC 1.2.1.104). Catalysed by pyruvate dehydrogenase E1 component: aceE (UQW22_12960); dihydrolipoyl dehydrogenase: lpdA; pyruvate dehydrogenase E2 component (dihydrolipoyllysine-residue acetyltransferase): sucB (UQW22_13265).
* Oxaloacetate <=> Phosphoenolpyruvate. GTP + Oxaloacetate <=> GDP + Phosphoenolpyruvate + CO2 (R00431, EC 4.1.1.32). Catalysed by phosphoenolpyruvate carboxykinase (GTP): UQW22_01615.
* Oxaloacetate <=> Phosphoenolpyruvate. ITP + Oxaloacetate <=> IDP + Phosphoenolpyruvate + CO2 (R00726, EC 4.1.1.32). Catalysed by phosphoenolpyruvate carboxykinase (GTP): UQW22_01615.
* Dimethylallyl diphosphate <=> tRNA containing 6-isopentenyladenosine. Dimethylallyl diphosphate + tRNA adenine <=> Diphosphate + tRNA containing 6-isopentenyladenosine (R01122, EC 2.5.1.75). Catalysed by tRNA dimethylallyltransferase: miaA (UQW22_16545).
* 2-Oxoglutarate <=> Succinyl-CoA. 2-Oxoglutarate + CoA + NAD+ <=> Succinyl-CoA + CO2 + NADH + H+ (R08549, EC 1.2.1.105). Catalysed by dihydrolipoyl dehydrogenase: lpdA.
* L-Glutamate <=> 2-Oxoglutarate. 2 L-Glutamate + NADP+ <=> L-Glutamine + 2-Oxoglutarate + NADPH + H+ (R00114, EC 1.4.1.13). Catalysed by glutamate synthase (NADPH) large chain: gltB (UQW22_15300).
* L-Glutamate <=> L-Glutamyl 5-phosphate. ATP + L-Glutamate <=> ADP + L-Glutamyl 5-phosphate (R00239, EC 2.7.2.11). Catalysed by glutamate 5-kinase: proB (UQW22_12315).
* N-Acetyl-L-glutamate <=> N-Acetyl-L-glutamate 5-phosphate. ATP + N-Acetyl-L-glutamate <=> ADP + N-Acetyl-L-glutamate 5-phosphate (R02649, EC 2.7.2.8). Catalysed by acetylglutamate kinase: argB (UQW22_16130).
* L-Glutamate + L-Aspartate 4-semialdehyde <=> 2-Oxoglutarate + L-2,4-Diaminobutanoate (R06977, EC 2.6.1.76). Catalysed by diaminobutyrate-2-oxoglutarate transaminase: ectB (UQW22_10255).
* Uroporphyrinogen I <=> Coproporphyrinogen I. Uroporphyrinogen I <=> Coproporphyrinogen I + 4 CO2 (R04972, EC 4.1.1.37). Catalysed by uroporphyrinogen decarboxylase: hemE.
* 3-Phospho-D-glycerate <=> 3-Phosphonooxypyruvate. 3-Phospho-D-glycerate + NAD+ <=> 3-Phosphonooxypyruvate + NADH + H+ (R01513, EC 1.1.1.95). Catalysed by D-3-phosphoglycerate dehydrogenase / 2-oxoglutarate reductase: serA (UQW22_16495).
* L-Serine <=> O-Phospho-L-serine. O-Phospho-L-serine + H2O <=> L-Serine + Orthophosphate (R00582, EC 3.1.3.3). Catalysed by phosphoserine phosphatase: serB (UQW22_15900).
* O-Phospho-L-serine <=> 3-Phosphonooxypyruvate. O-Phospho-L-serine + 2-Oxoglutarate <=> 3-Phosphonooxypyruvate + L-Glutamate (R04173, EC 2.6.1.52). Catalysed by phosphoserine aminotransferase: serC (UQW22_09125).
* L-Homocysteine <=> L-Methionine. 5-Methyltetrahydrofolate + L-Homocysteine <=> Tetrahydrofolate + L-Methionine (R00946, EC 2.1.1.13). Catalysed by 5-methyltetrahydrofolate--homocysteine methyltransferase: metH (UQW22_13620).
* 2-(2'-Methylthio)ethylmalic acid <=> 3-(2'-Methylthio)ethylmalic acid (R08620, EC 4.2.1.170). Catalysed by 3-isopropylmalate/(R)-2-methylmalate dehydratase large subunit: leuC.
* L-Homocysteine <=> L-Methionine. 5-Methyltetrahydropteroyltri-L-glutamate + L-Homocysteine <=> Tetrahydropteroyltri-L-glutamate + L-Methionine (R04405, EC 2.1.1.14). Catalysed by 5-methyltetrahydropteroyltriglutamate--homocysteine methyltransferase: metE (UQW22_06065).
* 2-Phospho-D-glycerate <=> Phosphoenolpyruvate. 2-Phospho-D-glycerate <=> Phosphoenolpyruvate + H2O (R00658, EC 4.2.1.11). Catalysed by enolase 1/2/3: eno (UQW22_09770).
* Ammonia <=> L-Glutamine. L-Glutamine + H2O <=> L-Glutamate + Ammonia (R00256, EC 3.5.1.2, 6.3.5.5). Catalysed by glutaminase: UQW22_15560; carbamoyl-phosphate synthase large subunit: carB; carbamoyl-phosphate synthase small subunit: carA; phosphoribosylformylglycinamidine synthase subunit PurQ / glutaminase: purQ (UQW22_02965).
* L-Proline <=> (S)-1-Pyrroline-5-carboxylate. L-Proline + NAD+ <=> (S)-1-Pyrroline-5-carboxylate + NADH + H+ (R01248, EC 1.5.1.2). Catalysed by pyrroline-5-carboxylate reductase: proC (UQW22_01525).
* L-Proline <=> (S)-1-Pyrroline-5-carboxylate. L-Proline + NADP+ <=> (S)-1-Pyrroline-5-carboxylate + NADPH + H+ (R01251, EC 1.5.1.2). Catalysed by pyrroline-5-carboxylate reductase: proC.
* ATP + Glycerol <=> ADP + sn-Glycerol 3-phosphate (R00847, EC 2.7.1.30). Catalysed by glycerol kinase: glpK (UQW22_01575).
* Phosphatidate <=> 1-Acyl-sn-glycerol 3-phosphate. Phosphatidate + CoA <=> 1-Acyl-sn-glycerol 3-phosphate + Acyl-CoA (R02241, EC 2.3.1.51). Catalysed by 1-acyl-sn-glycerol-3-phosphate acyltransferase: UQW22_06080.
* ADP <=> ATP. ATP + NDP <=> ADP + Nucleoside triphosphate (R00331, EC 2.7.4.6). Catalysed by nucleoside-diphosphate kinase: ndk (UQW22_16940).
* N-Acetyl-L-glutamate 5-semialdehyde <=> N-Acetyl-L-glutamate 5-phosphate. N-Acetyl-L-glutamate 5-semialdehyde + Orthophosphate + NADP+ <=> N-Acetyl-L-glutamate 5-phosphate + NADPH + H+ (R03443, EC 1.2.1.38). Catalysed by N-acetyl-gamma-glutamyl-phosphate reductase: argC (UQW22_16140).
* D-Ribulose 5-phosphate <=> D-Xylulose 5-phosphate (R01529, EC 5.1.3.1). Catalysed by ribulose-phosphate 3-epimerase: rpe (UQW22_14505).
* D-Fructose 1,6-bisphosphate <=> Glycerone phosphate + D-Glyceraldehyde 3-phosphate (R01068, EC 4.1.2.13). Catalysed by fructose-bisphosphate aldolase, class II: fbaA (UQW22_03035).
* D-Glyceraldehyde 3-phosphate <=> Glycerone phosphate (R01015, EC 5.3.1.1). Catalysed by triosephosphate isomerase (TIM): tpiA (UQW22_15170).
* D-Glyceraldehyde 3-phosphate <=> 3-Phospho-D-glyceroyl phosphate. D-Glyceraldehyde 3-phosphate + Orthophosphate + NAD+ <=> 3-Phospho-D-glyceroyl phosphate + NADH + H+ (R01061, EC 1.2.1.12). Catalysed by glyceraldehyde 3-phosphate dehydrogenase (phosphorylating): gap (UQW22_15180).
* D-Glyceraldehyde 3-phosphate + D-Fructose 6-phosphate <=> D-Erythrose 4-phosphate + D-Xylulose 5-phosphate. D-Fructose 6-phosphate + D-Glyceraldehyde 3-phosphate <=> D-Erythrose 4-phosphate + D-Xylulose 5-phosphate (R01067, EC 2.2.1.1). Catalysed by transketolase: tkt (UQW22_15135).
* D-Glyceraldehyde 3-phosphate + Sedoheptulose 7-phosphate <=> D-Xylulose 5-phosphate + D-Ribose 5-phosphate. Sedoheptulose 7-phosphate + D-Glyceraldehyde 3-phosphate <=> D-Ribose 5-phosphate + D-Xylulose 5-phosphate (R01641, EC 2.2.1.1). Catalysed by transketolase: tkt.
* D-Ribose 5-phosphate <=> 5-Phospho-alpha-D-ribose 1-diphosphate. ATP + D-Ribose 5-phosphate <=> AMP + 5-Phospho-alpha-D-ribose 1-diphosphate (R01049, EC 2.7.6.1). Catalysed by ribose-phosphate pyrophosphokinase: UQW22_09610.
* D-Glyceraldehyde 3-phosphate + Sedoheptulose 7-phosphate <=> D-Erythrose 4-phosphate + D-Fructose 6-phosphate. Sedoheptulose 7-phosphate + D-Glyceraldehyde 3-phosphate <=> D-Erythrose 4-phosphate + D-Fructose 6-phosphate (R08575, EC 2.2.1.2). Catalysed by transaldolase: tal (UQW22_15140).
* 2-Oxoadipate <=> Glutaryl-CoA. 2-Oxoadipate + CoA + NAD+ <=> Glutaryl-CoA + CO2 + NADH + H+ (R01933, EC 1.2.1.-). Catalysed by dihydrolipoyl dehydrogenase: lpdA.
* Indole <=> L-Tryptophan. L-Serine + Indole <=> L-Tryptophan + H2O (R00674, EC 4.2.1.20). Catalysed by tryptophan synthase alpha chain: trpA.
* L-Arginine <=> L-Citrulline. L-Arginine + H2O <=> L-Citrulline + Ammonia (R00552, EC 3.5.3.6). Catalysed by arginine deiminase: UQW22_04535.
* L-Arginine <=> Agmatine. L-Arginine <=> Agmatine + CO2 (R00566, EC 4.1.1.19). Catalysed by arginine decarboxylase: UQW22_05860.
* D-Glucose 1-phosphate <=> alpha-D-Glucose 6-phosphate (R00959, EC 5.4.2.2). Catalysed by phosphoglucomutase: pgm (UQW22_03640).
* alpha-D-Glucose 6-phosphate <=> beta-D-Glucose 6-phosphate (R02739, EC 5.3.1.9). Catalysed by glucose-6-phosphate isomerase: pgi (UQW22_07435).
* beta-D-Glucose 6-phosphate <=> D-Glucono-1,5-lactone 6-phosphate. beta-D-Glucose 6-phosphate + NADP+ <=> D-Glucono-1,5-lactone 6-phosphate + NADPH + H+ (R02736, EC 1.1.1.363, 1.1.1.49). Catalysed by glucose-6-phosphate 1-dehydrogenase: zwf (UQW22_15145).
* D-Glucono-1,5-lactone 6-phosphate <=> 6-Phospho-D-gluconate. D-Glucono-1,5-lactone 6-phosphate + H2O <=> 6-Phospho-D-gluconate (R02035, EC 3.1.1.31). Catalysed by 6-phosphogluconolactonase: pgl (UQW22_15155).
* 6-Phospho-D-gluconate <=> D-Ribulose 5-phosphate. 6-Phospho-D-gluconate + NADP+ <=> D-Ribulose 5-phosphate + CO2 + NADPH + H+ (R01528, EC 1.1.1.44). Catalysed by 6-phosphogluconate dehydrogenase: gnd (UQW22_05615), gndA (UQW22_13905).
* 6-Phospho-D-gluconate <=> D-Ribulose 5-phosphate. 6-Phospho-D-gluconate + NAD+ <=> D-Ribulose 5-phosphate + CO2 + NADH + H+ (R10221, EC 1.1.1.343). Catalysed by 6-phosphogluconate dehydrogenase: gnd, gndA.
* beta-D-Glucose 6-phosphate <=> D-Glucono-1,5-lactone 6-phosphate. beta-D-Glucose 6-phosphate + NAD+ <=> D-Glucono-1,5-lactone 6-phosphate + NADH + H+ (R10907, EC 1.1.1.363). Catalysed by glucose-6-phosphate 1-dehydrogenase: zwf.
* alpha-D-Glucose 6-phosphate <=> beta-D-Fructose 6-phosphate (R02740, EC 5.3.1.9). Catalysed by glucose-6-phosphate isomerase: pgi.
* alpha-D-Glucose 6-phosphate <=> D-Fructose 6-phosphate (R13199, EC 5.3.1.9). Catalysed by glucose-6-phosphate isomerase: pgi.
* D-Glucose 1-phosphate <=> D-Glucose 6-phosphate (R08639, EC 5.4.2.2). Catalysed by phosphoglucomutase: pgm.
* D-Glucose 6-phosphate <=> D-Fructose 6-phosphate (R00771, EC 5.3.1.9). Catalysed by glucose-6-phosphate isomerase: pgi.
* Starch <=> D-Glucose 1-phosphate. Starch + Orthophosphate <=> Amylose + D-Glucose 1-phosphate (R02111, EC 2.4.1.1). Catalysed by 4-alpha-glucanotransferase: malQ (UQW22_17395).
* Starch <=> Maltose + Dextrin. Starch <=> Dextrin + Maltose (R02112, EC 3.2.1.1). Catalysed by maltose alpha-D-glucosyltransferase / alpha-amylase: treS (UQW22_11310).
* Maltodextrin <=> Maltose. Maltodextrin + H2O <=> Maltose (R11262, EC 3.2.1.1). Catalysed by maltose alpha-D-glucosyltransferase / alpha-amylase: treS.
* Succinate <=> Succinyl-CoA. ATP + Succinate + CoA <=> ADP + Orthophosphate + Succinyl-CoA (R00405, EC 6.2.1.5). Catalysed by succinyl-CoA synthetase alpha subunit: sucD (UQW22_00280); succinyl-CoA synthetase beta subunit: sucC (UQW22_00285).
* Succinate <=> Fumarate. Quinone + Succinate <=> Hydroquinone + Fumarate (R02164, EC 1.3.5.1). Catalysed by succinate dehydrogenase flavoprotein subunit: sdhA (UQW22_18135); succinate dehydrogenase iron-sulfur subunit: UQW22_18140; succinate dehydrogenase cytochrome b subunit: sdhC (UQW22_18125).
* Penicillin <=> Penicilloic acid. Penicillin + H2O <=> Penicilloic acid (R06363, EC 3.5.2.6). Catalysed by beta-lactamase class A: bla (UQW22_05900).
* Aminofructose 6-phosphate <=> Iminoerythrose 4-phosphate. Aminofructose 6-phosphate + D-Ribose 5-phosphate <=> Iminoerythrose 4-phosphate + Sedoheptulose 7-phosphate (R06590, EC 2.2.1.1). Catalysed by transketolase: tkt.
* IMP <=> 1-(5'-Phosphoribosyl)-5-formamido-4-imidazolecarboxamide. IMP + H2O <=> 1-(5'-Phosphoribosyl)-5-formamido-4-imidazolecarboxamide (R01127, EC 3.5.4.10). Catalysed by phosphoribosylaminoimidazolecarboxamide formyltransferase / IMP cyclohydrolase: purH (UQW22_00240).
* IMP <=> Xanthosine 5'-phosphate. IMP + NAD+ + H2O <=> Xanthosine 5'-phosphate + NADH + H+ (R01130, EC 1.1.1.205). Catalysed by IMP dehydrogenase: UQW22_00520, guaB (UQW22_00530).
* Xanthosine 5'-phosphate <=> Xanthine. Xanthosine 5'-phosphate + Diphosphate <=> Xanthine + 5-Phospho-alpha-D-ribose 1-diphosphate (R02142, EC 2.4.2.8). Catalysed by hypoxanthine phosphoribosyltransferase: hpt (UQW22_08655).
* Sulfate <=> Adenylyl sulfate. ATP + Sulfate <=> Diphosphate + Adenylyl sulfate (R00529, EC 2.7.7.4). Catalysed by sulfate adenylyltransferase subunit 1: cysN (UQW22_10720); sulfate adenylyltransferase subunit 2: cysD (UQW22_10715); sulfate adenylyltransferase: cysC (UQW22_10700).
* 5-Phosphoribosylamine <=> 5-Phospho-alpha-D-ribose 1-diphosphate. 5-Phosphoribosylamine + Diphosphate + L-Glutamate <=> L-Glutamine + 5-Phospho-alpha-D-ribose 1-diphosphate + H2O (R01072, EC 2.4.2.14). Catalysed by amidophosphoribosyltransferase: purF (UQW22_02745).
* Butanoyl-CoA <=> Crotonoyl-CoA. Butanoyl-CoA + FAD <=> FADH2 + Crotonoyl-CoA (R01175, EC 1.3.8.7). Catalysed by acyl-CoA dehydrogenase: UQW22_15755.
* beta-D-Glucose <=> beta-D-Glucose 6-phosphate. Polyphosphate + beta-D-Glucose <=> Polyphosphate + beta-D-Glucose 6-phosphate (R02187, EC 2.7.1.63). Catalysed by polyphosphate glucokinase: UQW22_13120.
* alpha-D-Glucose <=> alpha-D-Glucose 6-phosphate. Polyphosphate + alpha-D-Glucose <=> Polyphosphate + alpha-D-Glucose 6-phosphate (R02189, EC 2.7.1.63). Catalysed by polyphosphate glucokinase: UQW22_13120.
* Prunasin <=> Mandelonitrile. Prunasin + H2O <=> Mandelonitrile + D-Glucose (R02558, EC 3.2.1.21). Catalysed by beta-glucosidase: UQW22_10415.
* Prunasin <=> Amygdalin. Prunasin + D-Glucose <=> Amygdalin + H2O (R02985, EC 3.2.1.21). Catalysed by beta-glucosidase: UQW22_10415.
* (S)-2-Methylbutanoyl-CoA <=> 2-Methylbut-2-enoyl-CoA. (S)-2-Methylbutanoyl-CoA + Acceptor <=> 2-Methylbut-2-enoyl-CoA + Reduced acceptor (R03172, EC 1.3.8.7). Catalysed by acyl-CoA dehydrogenase: UQW22_15755.
* Links (S)-2-Methylbutanoyl-CoA and CoA. (S)-2-Methylbutanoyl-CoA + Enzyme N6-(dihydrolipoyl)lysine <=> CoA + [Dihydrolipoyllysine-residue (2-methylpropanoyl)transferase] S-(2-methylbutanoyl)dihydrolipoyllysine (R03174, EC 2.3.1.168). Catalysed by 2-oxoisovalerate dehydrogenase E2 component (dihydrolipoyl transacylase): UQW22_01715.
* 5-Phosphoribosylamine <=> 5'-Phosphoribosylglycinamide. ATP + 5-Phosphoribosylamine + Glycine <=> ADP + Orthophosphate + 5'-Phosphoribosylglycinamide (R04144, EC 6.3.4.13). Catalysed by phosphoribosylamine---glycine ligase: purD (UQW22_02990).
* 5'-Phosphoribosylglycinamide <=> 5'-Phosphoribosyl-N-formylglycinamide. 10-Formyltetrahydrofolate + 5'-Phosphoribosylglycinamide <=> Tetrahydrofolate + 5'-Phosphoribosyl-N-formylglycinamide (R04325, EC 2.1.2.2). Catalysed by phosphoribosylglycinamide formyltransferase 1: purN (UQW22_00270).
* 5'-Phosphoribosyl-N-formylglycinamide <=> 2-(Formamido)-N1-(5'-phosphoribosyl)acetamidine. ATP + 5'-Phosphoribosyl-N-formylglycinamide + L-Glutamine + H2O <=> ADP + Orthophosphate + 2-(Formamido)-N1-(5'-phosphoribosyl)acetamidine + L-Glutamate (R04463, EC 6.3.5.3). Catalysed by phosphoribosylformylglycinamidine synthase subunit PurS: purS (UQW22_02970); phosphoribosylformylglycinamidine synthase subunit PurQ / glutaminase: purQ; phosphoribosylformylglycinamidine synthase subunit PurL: purL (UQW22_02820).
* 2-(Formamido)-N1-(5'-phosphoribosyl)acetamidine <=> Aminoimidazole ribotide. ATP + 2-(Formamido)-N1-(5'-phosphoribosyl)acetamidine <=> ADP + Orthophosphate + Aminoimidazole ribotide (R04208, EC 6.3.3.1). Catalysed by phosphoribosylformylglycinamidine cyclo-ligase: purM (UQW22_02740).
* 1-(5-Phospho-D-ribosyl)-5-amino-4-imidazolecarboxylate <=> 1-(5'-Phosphoribosyl)-5-amino-4-(N-succinocarboxamide)-imidazole. ATP + 1-(5-Phospho-D-ribosyl)-5-amino-4-imidazolecarboxylate + L-Aspartate <=> ADP + Orthophosphate + 1-(5'-Phosphoribosyl)-5-amino-4-(N-succinocarboxamide)-imidazole (R04591, EC 6.3.2.6). Catalysed by phosphoribosylaminoimidazole-succinocarboxamide synthase: UQW22_02980.
* 1-(5'-Phosphoribosyl)-5-amino-4-(N-succinocarboxamide)-imidazole <=> 1-(5'-Phosphoribosyl)-5-amino-4-imidazolecarboxamide. 1-(5'-Phosphoribosyl)-5-amino-4-(N-succinocarboxamide)-imidazole <=> Fumarate + 1-(5'-Phosphoribosyl)-5-amino-4-imidazolecarboxamide (R04559, EC 4.3.2.2). Catalysed by adenylosuccinate lyase: purB (UQW22_03595).
* 1-(5'-Phosphoribosyl)-5-amino-4-imidazolecarboxamide <=> 1-(5'-Phosphoribosyl)-5-formamido-4-imidazolecarboxamide. 10-Formyltetrahydrofolate + 1-(5'-Phosphoribosyl)-5-amino-4-imidazolecarboxamide <=> Tetrahydrofolate + 1-(5'-Phosphoribosyl)-5-formamido-4-imidazolecarboxamide (R04560, EC 2.1.2.3). Catalysed by phosphoribosylaminoimidazolecarboxamide formyltransferase / IMP cyclohydrolase: purH.
* dTDP-6-deoxy-beta-L-talose <=> dTDP-L-rhamnose (R10279, EC 5.1.3.25). Catalysed by dTDP-L-rhamnose 4-epimerase: UQW22_11985.
* Links Very-long-chain acyl-[acyl-carrier protein] and Very-long-chain trans-2-enoyl-[acyl-carrier protein]. Very-long-chain acyl-[acyl-carrier protein] + NAD+ <=> Very-long-chain trans-2-enoyl-[acyl-carrier protein] + NADH + H+ (R13265, EC 1.3.1.118). Catalysed by meromycolic acid enoyl-[acyl-carrier protein] reductase: fabI.
* D-Fructose <=> D-Fructose 6-phosphate. ATP + D-Fructose <=> ADP + D-Fructose 6-phosphate (R00760, EC 2.7.1.4). Catalysed by fructokinase: UQW22_18400.
* alpha,alpha'-Trehalose 6-phosphate <=> alpha,alpha-Trehalose. alpha,alpha'-Trehalose 6-phosphate + H2O <=> alpha,alpha-Trehalose + Orthophosphate (R02778, EC 3.1.3.12). Catalysed by trehalose 6-phosphate phosphatase: otsB (UQW22_08870).
* (S)-3-Methyl-2-oxopentanoic acid + Enzyme N6-(lipoyl)lysine <=> [Dihydrolipoyllysine-residue (2-methylpropanoyl)transferase] S-(2-methylbutanoyl)dihydrolipoyllysine + CO2 (R04225, EC 1.2.4.4). Catalysed by 2-oxoisovalerate dehydrogenase E1 component subunit alpha: pdhA (UQW22_01725), pdhA (UQW22_03460); 2-oxoisovalerate dehydrogenase E1 component subunit beta: UQW22_03455.
* Enzyme N6-(dihydrolipoyl)lysine + NAD+ <=> Enzyme N6-(lipoyl)lysine + NADH + H+ (R07618, EC 1.8.1.4). Catalysed by dihydrolipoyl dehydrogenase: lpdA.
* Long-chain acyl-[acyl-carrier protein] + NAD+ <=> Long-chain trans-2-enoyl-[acyl-carrier protein] + NADH + H+ (R13261, EC 1.3.1.118). Catalysed by meromycolic acid enoyl-[acyl-carrier protein] reductase: fabI.

## Other genes on the map
* UQW22_05055: DUF1702 family protein [K21160]
* UQW22_05090: CRTAC1 family protein [K21162]

This pathway is Biosynthesis of secondary metabolites - Isoptericola halotolerans.
KEGG pathway iha01110

## Modules complete in this genome
* Valine/isoleucine biosynthesis, pyruvate => valine / 2-oxobutanoate => isoleucine (M00019)
* Cysteine biosynthesis, serine => cysteine (M00021)
* Histidine biosynthesis, PRPP => histidine (M00026)
* Glyoxylate cycle (M00012)
* Pantothenate biosynthesis, valine/L-aspartate => pantothenate (M00119)
* C5 isoprenoid biosynthesis, non-mevalonate pathway (M00096)
* Leucine biosynthesis, 2-oxoisovalerate => 2-oxoisocaproate (M00432)
* Neocarzinostatin naphthoate moiety biosynthesis, malonyl-CoA => 2-hydroxy-5-methyl-1-naphthoate => 2-hydroxy-7-methoxy-5-methyl-1-naphthoyl-CoA (M00830)
* 9-membered enediyne core biosynthesis, malonyl-CoA => 3-hydroxyhexadeca-4,6,8,10,12,14-hexaenoyl-ACP => 9-membered enediyne core (M00824)
* dTDP-L-Rha biosynthesis, Glc-1P => dTDP-L-Rha (M00793)
* Ornithine-ammonia cycle (M00978)
